# Cardiolipin Biosynthesis CL(10:0/i-15:0/i-16:0/17:0) (PW183256)

Organism: Homo sapiens
Category: Metabolic

## Reactions among these elements
1. Dihydroxyacetone phosphate + NADH => Glycerol 3-phosphate + NAD; catalysed by Glycerol-3-phosphate dehydrogenase [NAD(+)], cytoplasmic (GPD1)
2. Decanoyl-CoA + Glycerol 3-phosphate => Coenzyme A + LysoPA(10:0/0:0); catalysed by Glycerol-3-phosphate acyltransferase (GPAM), glycerol-3-phosphate acyltransferase
3. LysoPA(10:0/0:0) + Isopentadecanoyl-CoA => Coenzyme A + PA(10:0/i-15:0); catalysed by 1-Acyl-sn-glycerol-3-phosphate acyltransferase epsilon

## Proteins
Glycerol-3-phosphate dehydrogenase [NAD(+)], cytoplasmic (GPD1, P21695); 1-Acyl-sn-glycerol-3-phosphate acyltransferase epsilon (AGPAT5, Q9NUQ2); Phosphatidate cytidylyltransferase 2 (CDS2, O95674); CDP-diacylglycerol--glycerol-3-phosphate 3-phosphatidyltransferase, mitochondrial (PGS1, Q32NB8); Phosphatidylglycerophosphatase and protein-tyrosine phosphatase 1 (PTPMT1, Q8WUK0); Cardiolipin synthase (CRLS1, Q9UJA2); Glycerol-3-phosphate acyltransferase

## Genes in the diagram
GPAM

## Metabolites
Coenzyme A; Cytidine monophosphate; Cytidine triphosphate; Decanoyl-CoA; Dihydroxyacetone phosphate; Glycerol 3-phosphate; Hydrogen Ion; Isopentadecanoyl-CoA; LysoPA(10:0/0:0); NAD; NADH; PA(10:0/i-15:0); PG(16:0/16:0); Phosphate; Pyrophosphate; Water

## Description
Cardiolipin (CL) is an important component of the inner mitochondrial membrane where it constitutes about 20% of the total lipid composition. It is essential for the optimal function of numerous enzymes that are involved in mitochondrial energy metabolism (Wikipedia). Cardiolipin biosynthesis occurs mainly in the mitochondria, but there also exists an alternative synthesis route for CDP-diacylglycerol that takes place in the endoplasmic reticulum. This second route may supplement this pathway. All membrane-localized enzymes are coloured dark green in the image. First, dihydroxyacetone phosphate (or glycerone phosphate) from glycolysis is used by the cytosolic enzyme glycerol-3-phosphate dehydrogenase [NAD(+)] to synthesize sn-glycerol 3-phosphate. Second, the mitochondrial outer membrane enzyme glycerol-3-phosphate acyltransferase esterifies an acyl-group to the sn-1 position of sn-glycerol 3-phosphate to form 1-acyl-sn-glycerol 3-phosphate (lysophosphatidic acid or LPA). Third, the enzyme 1-acyl-sn-glycerol-3-phosphate acyltransferase converts LPA into phosphatidic acid (PA or 1,2-diacyl-sn-glycerol 3-phosphate) by esterifying an acyl-group to the sn-2 position of the glycerol backbone. PA is then transferred to the inner mitochondrial membrane to continue cardiolipin synthesis. Fourth, magnesium-dependent phosphatidate cytidylyltransferase catalyzes the conversion of PA into CDP-diacylglycerol. Fifth, CDP-diacylglycerol--glycerol-3-phosphate 3-phosphatidyltransferase synthesizes phosphatidylglycerophosphate (PGP). Sixth, phosphatidylglycerophosphatase and protein-tyrosine phosphatase dephosphorylates PGP to form phosphatidylglycerol (PG). Last, cardiolipin synthase catalyzes the synthesis of cardiolipin by transferring a phosphatidyl group from a second CDP-diacylglycerol to PG. It requires a divalent metal cation cofactor.

## References
PMID 16678169, PMID 21173190, PMID 22409430, PMID 16460752